Pathway: 2-Oxocarboxylic acid metabolism - Acetobacterium woodii
KEGG pathway awo01210
Organism: Acetobacterium woodii (Prokaryotes > Bacteria > Clostridia > Acetobacterium)
The steps and any description are KEGG's general ones. This genome's genes are matched to them by orthology.
Class: Pathway map

Valine/isoleucine biosynthesis, pyruvate => valine / 2-oxobutanoate => isoleucine (module M00019, complete in this genome):
Step 1: Pyruvate => (S)-2-Acetolactate. (S)-2-Acetolactate + CO2 <=> 2 Pyruvate (R00226, EC 2.2.1.6). Catalysed by acetolactate synthase I/II/III large subunit: ilvB1 (Awo_c14000), ilvB2 (Awo_c21450); acetolactate synthase I/III small subunit: ilvH (Awo_c21440).
Step 2: (S)-2-Acetolactate <=> 3-Hydroxy-3-methyl-2-oxobutanoic acid (R05071, EC 1.1.1.86). Catalysed by ketol-acid reductoisomerase: ilvC (Awo_c13930).
Step 3: 3-Hydroxy-3-methyl-2-oxobutanoic acid => (R)-2,3-Dihydroxy-3-methylbutanoate. (R)-2,3-Dihydroxy-3-methylbutanoate + NADP+ <=> 3-Hydroxy-3-methyl-2-oxobutanoic acid + NADPH + H+ (R04440, EC 1.1.1.86). Catalysed by ketol-acid reductoisomerase: ilvC.
- Alternative to steps 2-3: (S)-2-Acetolactate => (R)-2,3-Dihydroxy-3-methylbutanoate. (R)-2,3-Dihydroxy-3-methylbutanoate + NADP+ <=> (S)-2-Acetolactate + NADPH + H+ (R04439, EC 1.1.1.86). Catalysed by ketol-acid reductoisomerase: ilvC.
Step 4: (R)-2,3-Dihydroxy-3-methylbutanoate => 3-Methyl-2-oxobutanoic acid. (R)-2,3-Dihydroxy-3-methylbutanoate <=> 3-Methyl-2-oxobutanoic acid + H2O (R04441, EC 4.2.1.9). Catalysed by dihydroxy-acid dehydratase: ilvD (Awo_c13990).
Step 5: 3-Methyl-2-oxobutanoic acid <=> L-Valine. L-Valine + 2-Oxoglutarate <=> 3-Methyl-2-oxobutanoic acid + L-Glutamate (R01214, EC 2.6.1.42). Catalysed by branched-chain amino acid aminotransferase: bcaT1 (Awo_c06380), bcaT2 (Awo_c20140).
Step 6: New starting compound: 2-Oxobutanoate => (S)-2-Aceto-2-hydroxybutanoate. Pyruvate + 2-Oxobutanoate <=> (S)-2-Aceto-2-hydroxybutanoate + CO2 (R08648, EC 2.2.1.6). Catalysed by acetolactate synthase I/II/III large subunit: ilvB1, ilvB2; acetolactate synthase I/III small subunit: ilvH.
Step 7: (S)-2-Aceto-2-hydroxybutanoate <=> (R)-3-Hydroxy-3-methyl-2-oxopentanoate (R05069, EC 1.1.1.86). Catalysed by ketol-acid reductoisomerase: ilvC.
Step 8: (R)-3-Hydroxy-3-methyl-2-oxopentanoate => (R)-2,3-Dihydroxy-3-methylpentanoate. (R)-2,3-Dihydroxy-3-methylpentanoate + NADP+ <=> (R)-3-Hydroxy-3-methyl-2-oxopentanoate + NADPH + H+ (R05068, EC 1.1.1.86). Catalysed by ketol-acid reductoisomerase: ilvC.
Step 9: (R)-2,3-Dihydroxy-3-methylpentanoate => (S)-3-Methyl-2-oxopentanoic acid. (R)-2,3-Dihydroxy-3-methylpentanoate <=> (S)-3-Methyl-2-oxopentanoic acid + H2O (R05070, EC 4.2.1.9). Catalysed by dihydroxy-acid dehydratase: ilvD.
Step 10: (S)-3-Methyl-2-oxopentanoic acid <=> L-Isoleucine. L-Isoleucine + 2-Oxoglutarate <=> (S)-3-Methyl-2-oxopentanoic acid + L-Glutamate (R02199, EC 2.6.1.42). Catalysed by branched-chain amino acid aminotransferase: bcaT1, bcaT2.

Ornithine biosynthesis, glutamate => ornithine (module M00028, complete in this genome):
Step 1: L-Glutamate => N-Acetyl-L-glutamate. Acetyl-CoA + L-Glutamate <=> CoA + N-Acetyl-L-glutamate (R00259, EC 2.3.1.1). Catalysed by glutamate N-acetyltransferase / amino-acid N-acetyltransferase: argJ (Awo_c13560).
Step 2: N-Acetyl-L-glutamate => N-Acetyl-L-glutamate 5-phosphate. ATP + N-Acetyl-L-glutamate <=> ADP + N-Acetyl-L-glutamate 5-phosphate (R02649, EC 2.7.2.8). Catalysed by acetylglutamate kinase: argB (Awo_c13570).
Step 3: N-Acetyl-L-glutamate 5-phosphate => N-Acetyl-L-glutamate 5-semialdehyde. N-Acetyl-L-glutamate 5-semialdehyde + Orthophosphate + NADP+ <=> N-Acetyl-L-glutamate 5-phosphate + NADPH + H+ (R03443, EC 1.2.1.38). Catalysed by N-acetyl-gamma-glutamyl-phosphate reductase: argC (Awo_c13550).
Step 4: N-Acetyl-L-glutamate 5-semialdehyde => N-Acetylornithine. N-Acetylornithine + 2-Oxoglutarate <=> N-Acetyl-L-glutamate 5-semialdehyde + L-Glutamate (R02283, EC 2.6.1.11). Catalysed by acetylornithine/N-succinyldiaminopimelate aminotransferase: gabT1 (Awo_c12080), argD1 (Awo_c13580), argD2 (Awo_c17340).
Step 5: N-Acetylornithine => L-Ornithine. N-Acetylornithine + L-Glutamate <=> L-Ornithine + N-Acetyl-L-glutamate (R02282, EC 2.3.1.35). Catalysed by glutamate N-acetyltransferase / amino-acid N-acetyltransferase: argJ.

Citrate cycle, first carbon oxidation, oxaloacetate => 2-oxoglutarate (module M00010, complete in this genome):
Step 1: Oxaloacetate + Acetyl-CoA => Citrate. Citrate + CoA <=> Acetyl-CoA + H2O + Oxaloacetate (R00351, EC 2.3.3.5). Catalysed by 2-methylcitrate synthase: Awo_c19610.
Step 2: Citrate => Isocitrate. Citrate <=> cis-Aconitate + H2O (R01325, EC 4.2.1.3). Catalysed by aconitate hydratase A / 2-methylisocitrate dehydratase: acnA (Awo_c03540). Then: Isocitrate <=> cis-Aconitate + H2O (R01900, EC 4.2.1.3). Catalysed by aconitate hydratase A / 2-methylisocitrate dehydratase: acnA. Alternatively: Citrate <=> Isocitrate (R01324, EC 4.2.1.3). Catalysed by aconitate hydratase A / 2-methylisocitrate dehydratase: acnA.
Step 3: Isocitrate => 2-Oxoglutarate. Isocitrate + NAD+ <=> 2-Oxoglutarate + CO2 + NADH + H+ (R00709, EC 1.1.1.41). Catalysed by isocitrate dehydrogenase (NAD+): icd (Awo_c24380).

Leucine biosynthesis, 2-oxoisovalerate => 2-oxoisocaproate (module M00432, complete in this genome):
Step 1: 3-Methyl-2-oxobutanoic acid + Acetyl-CoA => alpha-Isopropylmalate. alpha-Isopropylmalate + CoA <=> Acetyl-CoA + 3-Methyl-2-oxobutanoic acid + H2O (R01213, EC 2.3.3.13). Catalysed by 2-isopropylmalate synthase: leuA1 (Awo_c03790), leuA2 (Awo_c13940), leuA3 (Awo_c13950).
Step 2: alpha-Isopropylmalate => (2R,3S)-3-Isopropylmalate. alpha-Isopropylmalate <=> 2-Isopropylmaleate + H2O (R03968, EC 4.2.1.33). Catalysed by 3-isopropylmalate/(R)-2-methylmalate dehydratase large subunit: leuC1 (Awo_c02850), leuC2 (Awo_c13960); 3-isopropylmalate/(R)-2-methylmalate dehydratase small subunit: leuD1 (Awo_c02860), leuD2 (Awo_c13970). Then: (2R,3S)-3-Isopropylmalate <=> 2-Isopropylmaleate + H2O (R04001, EC 4.2.1.33). Catalysed by 3-isopropylmalate/(R)-2-methylmalate dehydratase large subunit: leuC1, leuC2; 3-isopropylmalate/(R)-2-methylmalate dehydratase small subunit: leuD1, leuD2.
Step 3: (2R,3S)-3-Isopropylmalate => 4-Methyl-2-oxopentanoate. (2R,3S)-3-Isopropylmalate + NAD+ <=> (2S)-2-Isopropyl-3-oxosuccinate + NADH + H+ (R04426, EC 1.1.1.85). Catalysed by 3-isopropylmalate dehydrogenase: leuB (Awo_c13980). Then: 4-Methyl-2-oxopentanoate + CO2 <=> (2S)-2-Isopropyl-3-oxosuccinate (R01652). Non-enzymatic.

Pyruvate oxidation, pyruvate => acetyl-CoA (module M00307, complete in this genome):
Step 1: Pyruvate + Thiamin diphosphate => 2-(alpha-Hydroxyethyl)thiamine diphosphate. Pyruvate + Thiamin diphosphate <=> 2-(alpha-Hydroxyethyl)thiamine diphosphate + CO2 (R00014, EC 2.2.1.6). Catalysed by acetolactate synthase I/II/III large subunit: ilvB1, ilvB2; acetolactate synthase I/III small subunit: ilvH.
Step 2: 2-(alpha-Hydroxyethyl)thiamine diphosphate + Enzyme N6-(lipoyl)lysine => [Dihydrolipoyllysine-residue acetyltransferase] S-acetyldihydrolipoyllysine + Thiamin diphosphate. Reaction R03270. No gene is listed for this step.
Step 3: [Dihydrolipoyllysine-residue acetyltransferase] S-acetyldihydrolipoyllysine => Acetyl-CoA + Enzyme N6-(dihydrolipoyl)lysine. Acetyl-CoA + Enzyme N6-(dihydrolipoyl)lysine <=> CoA + [Dihydrolipoyllysine-residue acetyltransferase] S-acetyldihydrolipoyllysine (R02569, EC 2.3.1.12). Catalysed by pyruvate dehydrogenase E2 component (dihydrolipoyllysine-residue acetyltransferase): acoC1 (Awo_c01700), pdhC1 (Awo_c12530), pdhC2 (Awo_c23410), acoC2 (Awo_c29410), pdhC3 (Awo_c29600).
- Alternative to steps 1-3: Pyruvate => Acetyl-CoA. Pyruvate + CoA + NAD+ <=> Acetyl-CoA + CO2 + NADH + H+ (R00209, EC 1.2.1.104). Catalysed by dihydrolipoyl dehydrogenase: acoL1 (Awo_c01690), lpdA1 (Awo_c09320), lpdA2 (Awo_c12540), pdhD (Awo_c23400), acoL2 (Awo_c29400); pyruvate dehydrogenase E2 component (dihydrolipoyllysine-residue acetyltransferase): acoC1, pdhC1, pdhC2, acoC2, pdhC3. Alternatively: 2 Reduced ferredoxin + Acetyl-CoA + CO2 + 2 H+ <=> 2 Oxidized ferredoxin + Pyruvate + CoA (R01196, EC 1.2.7.1, 1.2.7.11). Catalysed by 2-oxoglutarate/2-oxoacid ferredoxin oxidoreductase subunit alpha: porA (Awo_c06210); 2-oxoglutarate/2-oxoacid ferredoxin oxidoreductase subunit beta: porB (Awo_c06200); pyruvate-ferredoxin/flavodoxin oxidoreductase: nifJ (Awo_c24330). Alternatively: Pyruvate + CoA + Oxidized flavodoxin <=> Acetyl-CoA + CO2 + Reduced flavodoxin (R10866, EC 1.2.8.1). Catalysed by pyruvate-ferredoxin/flavodoxin oxidoreductase: nifJ.
Step 4: Enzyme N6-(dihydrolipoyl)lysine => Enzyme N6-(lipoyl)lysine. Enzyme N6-(dihydrolipoyl)lysine + NAD+ <=> Enzyme N6-(lipoyl)lysine + NADH + H+ (R07618, EC 1.8.1.4). Catalysed by dihydrolipoyl dehydrogenase: acoL1, lpdA1, lpdA2, pdhD, acoL2.

Isoleucine biosynthesis, pyruvate => 2-oxobutanoate (module M00535, partly present):
Step 1: Pyruvate => (R)-2-Methylmalate. Reaction R07399. No gene is listed for this step.
Step 2: (R)-2-Methylmalate => 2-Methylmaleate. (R)-2-Methylmalate <=> 2-Methylmaleate + H2O (R03896, EC 4.2.1.35). Catalysed by 3-isopropylmalate/(R)-2-methylmalate dehydratase large subunit: leuC1, leuC2; 3-isopropylmalate/(R)-2-methylmalate dehydratase small subunit: leuD1, leuD2.
Step 3: 2-Methylmaleate => D-erythro-3-Methylmalate. 2-Methylmaleate + H2O <=> D-erythro-3-Methylmalate (R03898, EC 4.2.1.35). Catalysed by 3-isopropylmalate/(R)-2-methylmalate dehydratase large subunit: leuC1, leuC2; 3-isopropylmalate/(R)-2-methylmalate dehydratase small subunit: leuD1, leuD2.
Step 4: D-erythro-3-Methylmalate => 2-Oxobutanoate. 2-Oxobutanoate + CO2 + NADH + H+ <=> D-erythro-3-Methylmalate + NAD+ (R00994, EC 1.1.1.85). Catalysed by 3-isopropylmalate dehydrogenase: leuB.

Further reactions:
- L-Aspartate => 4-Phospho-L-aspartate. ATP + L-Aspartate <=> ADP + 4-Phospho-L-aspartate (R00480, EC 2.7.2.4). Catalysed by aspartate kinase: lysC1 (Awo_c02820), lysC2 (Awo_c18770).
- 4-Phospho-L-aspartate => L-Aspartate 4-semialdehyde. L-Aspartate 4-semialdehyde + Orthophosphate + NADP+ <=> 4-Phospho-L-aspartate + NADPH + H+ (R02291, EC 1.2.1.11). Catalysed by aspartate-semialdehyde dehydrogenase: asd (Awo_c18800).
- 2-Oxoglutarate <=> L-Glutamate. L-Alanine + 2-Oxoglutarate <=> Pyruvate + L-Glutamate (R00258, EC 2.6.1.2). Catalysed by alanine-synthesizing transaminase: Awo_c29660.
- Links 2-Oxoglutarate + L-Phenylalanine and L-Glutamate + Phenylpyruvate. L-Phenylalanine + 2-Oxoglutarate <=> Phenylpyruvate + L-Glutamate (R00694, EC 2.6.1.1). Catalysed by aspartate aminotransferase: aspB1 (Awo_c08010).
- Links 2-Oxoglutarate + L-Tyrosine and L-Glutamate + 3-(4-Hydroxyphenyl)pyruvate. L-Tyrosine + 2-Oxoglutarate <=> 3-(4-Hydroxyphenyl)pyruvate + L-Glutamate (R00734, EC 2.6.1.1). Catalysed by aspartate aminotransferase: aspB1.
- 2-Oxoglutarate => Succinyl-CoA. 2 Reduced ferredoxin + Succinyl-CoA + CO2 + 2 H+ <=> 2 Oxidized ferredoxin + 2-Oxoglutarate + CoA (R01197, EC 1.2.7.11, 1.2.7.3). Catalysed by 2-oxoglutarate/2-oxoacid ferredoxin oxidoreductase subunit alpha: porA; 2-oxoglutarate/2-oxoacid ferredoxin oxidoreductase subunit beta: porB.
- 2-Oxoglutarate => Succinyl-CoA. 2-Oxoglutarate + CoA + NAD+ <=> Succinyl-CoA + CO2 + NADH + H+ (R08549, EC 1.2.1.105). Catalysed by dihydrolipoyl dehydrogenase: acoL1, lpdA1, lpdA2, pdhD, acoL2.
- 2-Oxoadipate => Glutaryl-CoA. 2-Oxoadipate + CoA + NAD+ <=> Glutaryl-CoA + CO2 + NADH + H+ (R01933, EC 1.2.1.-). Catalysed by dihydrolipoyl dehydrogenase: acoL1, lpdA1, lpdA2, pdhD, acoL2.
- (S)-2-Acetolactate => (R)-Acetoin. (S)-2-Acetolactate <=> (R)-Acetoin + CO2 (R02948, EC 4.1.1.5). Catalysed by acetolactate decarboxylase: alsD (Awo_c20170).
- 3-Methyl-2-oxobutanoic acid => 2-Methylpropanoyl-CoA. 3-Methyl-2-oxobutanoic acid + CoA + NAD+ <=> 2-Methylpropanoyl-CoA + CO2 + NADH + H+ (R01210, EC 1.2.1.25). Catalysed by dihydrolipoyl dehydrogenase: acoL1, lpdA1, lpdA2, pdhD, acoL2.
- 2-Oxobutanoate <=> (S)-2-Aminobutanoate. (S)-2-Aminobutanoate + 2-Oxoglutarate <=> 2-Oxobutanoate + L-Glutamate (R10991, EC 2.6.1.42). Catalysed by branched-chain amino acid aminotransferase: bcaT1, bcaT2.
- (S)-3-Methyl-2-oxopentanoic acid => (S)-2-Methylbutanoyl-CoA. (S)-3-Methyl-2-oxopentanoic acid + CoA + NAD+ <=> (S)-2-Methylbutanoyl-CoA + CO2 + NADH + H+ (R03171, EC 1.2.1.25). Catalysed by dihydrolipoyl dehydrogenase: acoL1, lpdA1, lpdA2, pdhD, acoL2.
- Oxaloacetate <=> L-Aspartate. L-Aspartate + 2-Oxoglutarate <=> Oxaloacetate + L-Glutamate (R00355, EC 2.6.1.1). Catalysed by aspartate aminotransferase: aspB1.
- alpha-Isopropylmalate => (2R,3S)-3-Isopropylmalate. (2R,3S)-3-Isopropylmalate <=> alpha-Isopropylmalate (R10170, EC 4.2.1.33). Catalysed by 3-isopropylmalate/(R)-2-methylmalate dehydratase large subunit: leuC1, leuC2; 3-isopropylmalate/(R)-2-methylmalate dehydratase small subunit: leuD1, leuD2.
- (2R,3S)-3-Isopropylmalate => 4-Methyl-2-oxopentanoate. (2R,3S)-3-Isopropylmalate + NAD+ <=> 4-Methyl-2-oxopentanoate + CO2 + NADH + H+ (R10052, EC 1.1.1.85). Catalysed by 3-isopropylmalate dehydrogenase: leuB.
- 4-Methyl-2-oxopentanoate <=> L-Leucine. L-Leucine + 2-Oxoglutarate <=> 4-Methyl-2-oxopentanoate + L-Glutamate (R01090, EC 2.6.1.42). Catalysed by branched-chain amino acid aminotransferase: bcaT1, bcaT2.
- 4-Methyl-2-oxopentanoate => 3-Methylbutanoyl-CoA. 4-Methyl-2-oxopentanoate + CoA + NAD+ <=> 3-Methylbutanoyl-CoA + CO2 + NADH + H+ (R01651, EC 1.2.1.25). Catalysed by dihydrolipoyl dehydrogenase: acoL1, lpdA1, lpdA2, pdhD, acoL2.
- 2-(2'-Methylthio)ethylmalic acid <=> 3-(2'-Methylthio)ethylmalic acid (R08620, EC 4.2.1.170). Catalysed by 3-isopropylmalate/(R)-2-methylmalate dehydratase large subunit: leuC1, leuC2.
- Links 2-Oxo-5-methylthiopentanoic acid and Homomethionine. 2-Oxo-5-methylthiopentanoic acid + L-Amino acid <=> Homomethionine + 2-Oxo acid (R08622, EC 2.6.1.-). Catalysed by branched-chain amino acid aminotransferase: bcaT1, bcaT2.
- 2-(3'-Methylthio)propylmalic acid <=> 3-(3'-Methylthio)propylmalic acid (R08624, EC 4.2.1.170). Catalysed by 3-isopropylmalate/(R)-2-methylmalate dehydratase large subunit: leuC1, leuC2.
- Links 2-Oxo-6-methylthiohexanoic acid and Dihomomethionine. 2-Oxo-6-methylthiohexanoic acid + L-Amino acid <=> Dihomomethionine + 2-Oxo acid (R08626, EC 2.6.1.-). Catalysed by branched-chain amino acid aminotransferase: bcaT1, bcaT2.
- 2-(4'-Methylthio)butylmalic acid <=> 3-(4'-Methylthio)butylmalic acid (R08628, EC 4.2.1.170). Catalysed by 3-isopropylmalate/(R)-2-methylmalate dehydratase large subunit: leuC1, leuC2.
- 2-(5'-Methylthio)pentylmalic acid <=> 3-(5'-Methylthio)pentylmalic acid (R08634, EC 4.2.1.170). Catalysed by 3-isopropylmalate/(R)-2-methylmalate dehydratase large subunit: leuC1, leuC2.
- 2-(6'-Methylthio)hexylmalic acid <=> 3-(6'-Methylthio)hexylmalic acid (R08641, EC 4.2.1.170). Catalysed by 3-isopropylmalate/(R)-2-methylmalate dehydratase large subunit: leuC1, leuC2.
- 2-(7'-Methylthio)heptylmalic acid <=> 3-(7'-Methylthio)heptylmalic acid (R08645, EC 4.2.1.170). Catalysed by 3-isopropylmalate/(R)-2-methylmalate dehydratase large subunit: leuC1, leuC2.

Modules complete in this genome:
- Valine/isoleucine biosynthesis, pyruvate => valine / 2-oxobutanoate => isoleucine (M00019)
- Ornithine biosynthesis, glutamate => ornithine (M00028)
- Citrate cycle, first carbon oxidation, oxaloacetate => 2-oxoglutarate (M00010)
- Leucine biosynthesis, 2-oxoisovalerate => 2-oxoisocaproate (M00432)
- Pyruvate oxidation, pyruvate => acetyl-CoA (M00307)
